2702.101 (emmamglass/bacterialvaginosis_interactions): Sphingolipid metabolism
Organism: Gardnerella vaginalis
5 reactions and 5 genes.
The model file names no subsystems; reactions are grouped by the subsystem or pathway that their identifiers have in BiGG, VMH, KEGG or MetaCyc, so a group may be only a fragment of its pathway.
Identifiers like lrs:PX52LOC_03356 are KEGG genes, often of other species, which seem to stand in for this genome's matching genes.

reaction | equation | compartment | EC | gene rule | PMID
rxn15402_c: R06099 | LacCer + H2O <-> alpha-D-Galactose + Glucocerebroside | cytosol | 3.2.1.23 | lrs:PX52LOC_03356 or alus:STSP2_02529 or stv:V470_03170 or bbi:BBIF_0507 | -
rxn06798_c: Sulfatide sulfohydrolase | Sulfatide + H2O <-> Cerebroside + Sulfate + H+ | cytosol | 3.1.6.1, 3.1.6.8 | vir:X953_15095 | -
rxn04376_c: 3-sn-phosphatidate phosphohydrolase | H2O + Sphinganine 1-phosphate -> Phosphate + Sphinganine | cytosol | 3.1.3.-, 3.1.3.4 | - | -
rxn02134_c: Sphinganine:NADP+ 3-oxidoreductase | Sphinganine + NADP <-> 3-Dehydrosphinganine + NADPH + H+ | cytosol | 1.1.1.102 | - | -
rxn27106_c: 3-oxosphinganine synthetase | L-Serine + H+ + Palmitoyl-CoA <-> CoA + CO2 + 3-Dehydrosphinganine | cytosol | 2.3.1.50 | - | -